One subsystem of AGORA2 Streptococcus agalactiae FSL S3 268, a genome-scale metabolic model of Streptococcus agalactiae FSL S3 268, version 2.01: 7 reactions and 14 genes.

1. (2E,6E)-farnesyl-diphosphate diphosphate-lyase(alpha-farnesene-forming)
   Farnesyl diphosphate <=> alpha-Farnesene + Diphosphate  (cytosol)
   Genes: SAG0044_RS117850 or WP_001269901.1

2. Hydroxymethylglutaryl CoA reductase (ir), EC 1.1.1.88
   2 proton + Hydroxymethylglutaryl-CoA + 2 Nicotinamide adenine dinucleotide - reduced => Coenzyme A + (R)-mevalonate + 2 Nicotinamide adenine dinucleotide  (cytosol)
   Genes: SAG0044_RS118375
   MetaNetX MNXR14942

3. Mevalonate Kinase (ATP) Cytosol
   ATP + (R)-mevalonate => (R)-5-phosphonatomevalonate(3-) + ADP + proton  (cytosol)
   Genes: (SAG0044_RS118330 or WP_000659719.1) or (SAG0044_RS115555 or WP_000164268.1)
   MetaNetX MNXR3507

4. Phosphomevalonate Kinase, Cytosol
   (R)-5-phosphonatomevalonate(3-) + ATP => (R)-5-Diphosphomevalonate + ADP  (cytosol)
   Genes: WP_000241520.1 or SAG0044_RS118340
   MetaNetX MNXR69766

5. Diphosphomevalonate Decarboxylase, Cytosol
   (R)-5-Diphosphomevalonate + ATP => ADP + Carbon dioxide + Isopentenyl diphosphate + hydrogenphosphate  (cytosol)
   Genes: WP_000348826.1 or SAG0044_RS118335
   MetaNetX MNXR68753

6. Isopentenyl-Diphosphate D-Isomerase, EC 5.3.3.2
   Isopentenyl diphosphate <=> Dimethylallyl diphosphate  (cytosol)
   Genes: SAG0044_RS118345
   Rhea 23287; KEGG R01123; MetaNetX MNXR100796

7. Hydroxymethylglutaryl CoA synthase, EC 2.3.3.10
   Coenzyme A + proton + Hydroxymethylglutaryl-CoA <=> Acetoacetyl-CoA + Acetyl-CoA + Water  (cytosol)
   Genes: WP_025195350.1 or SAG0044_RS118380
   MetaNetX MNXR100660

Subsystem: Squalene and cholesterol synthesis